AGORA2 Acinetobacter baumannii AB TG2023: Sulfur metabolism
Organism: Acinetobacter baumannii AB TG2023
8 reactions and 13 genes.

1. Adenosine phosphosulfate reductase (Menaquinol) (APSRmq), EC 1.8.4.8
   Menaquinol 8 + Phosphoadenosine phosphosulfate => 2 H+ + Menaquinone 8 + adenosine 3,5-bismonophosphate(4-) + Sulfite  (cytosol)
   Genes: 1221276.3.1182_12.peg or 1221276.3.2144_13.peg or 1221276.3.3465_12.peg

2. AMP,sulfite:(FAD) oxidoreductase (AMPSO3OX), EC 1.8.99.2
   AMP + FAD + 2 H+ + Sulfite <=> 5-adenylyl sulfate(2-) + FADH2  (cytosol)
   Genes: B773_RS0112835 and B773_RS0112840

3. sulfite reductase (NADPH2) (SULRi), EC 1.8.1.2
   5 H+ + 3 NADPH + Sulfite => 3 H2O + Hydrogen sulfide + 3 NADP+  (cytosol)
   Genes: 1221276.3.1592_14.peg

4. Sulfate adenyltransferase (SADT2), EC 2.7.7.4
   ATP + GTP + H2O + sulfate => 5-adenylyl sulfate(2-) + GDP + phosphate + Diphosphate  (cytosol)
   Genes: B773_RS0113875 and B773_RS0113870

5. Taurine dioxygenase (TAUDO), EC 1.14.11.17
   2-Oxoglutarate + O2 + Taurine => Aminoacetaldehyde + CO2 + H+ + Sulfite + Succinate  (cytosol)
   Genes: B773_RS0118435

6. FMN-dependent monooxygenase taurine (TFMO2)
   Reduced FMN + O2 + Taurine => Aminoacetaldehyde + FMN + H2O + H+ + Sulfite  (cytosol)
   Genes: B773_RS0107410

7. AMP,sulfite:thioredoxin-disulfide oxidoreductase(adenosine-5-phosphosulfate-forming) (PAAMOR), EC 1.8.4.10
   H2O + Phosphoadenosine phosphosulfate + Reduced thioredoxin => AMP + 2 H+ + phosphate + Sulfite + Oxidized thioredoxin  (cytosol)
   Genes: (B773_RS0106350 or B773_RS0118110) and B773_RS0106350

8. Thioredoxin reductase (EC 1.8.1.9) (TRDRr)
   H+ + NADPH + Oxidized thioredoxin <=> NADP+ + Reduced thioredoxin  (cytosol)
   Genes: B773_RS0115635

Genes: B773_RS0112835, B773_RS0112840, 1221276.3.1182_12.peg, 1221276.3.2144_13.peg, 1221276.3.3465_12.peg, B773_RS0106350, B773_RS0118110, B773_RS0113875, B773_RS0113870, 1221276.3.1592_14.peg, B773_RS0118435, B773_RS0107410, B773_RS0115635